KBase model GCF_000013425.1: Reactions with no subsystem (part 1 of 2)
Organism: Staphylococcus aureus subsp. aureus NCTC 8325
252 reactions and 182 genes.

reaction | equation | compartment | EC | gene rule | PMID
rxn10298_c0: palmitoyl-lipoteichoic acid synthesis (n=24), linked, glucose substituted | 24 UDP-glucose + Palmitoyllipoteichoic acid (n=24), linked, unsubstituted ⇌ 24 UDP + Palmitoyllipoteichoic acid (n=24), linked, glucose substituted | cytosol | 2.4.1.52 | SAOUHSC_00548 and SAOUHSC_00547 | -
rxn05250_c0: FACOAL160(ISO) | ATP + CoA + fa6 → PPi + AMP + fa6coa | cytosol | 6.2.1.3 | SAOUHSC_00144 and SAOUHSC_00557 and SAOUHSC_00198 | -
rxn10219_c0: isohexadecanoyl-1-acylglycerol-3-phosphate O-acyltransferase | fa6coa + 1-isohexadecanoyl-sn-glycerol 3-phosphate → CoA + H+ + 1,2-diisohexadecanoyl-sn-glycerol 3-phosphate | cytosol | 2.3.1.51 | SAOUHSC_01837 | -
rxn10225_c0: isohexadecanoyl-phosphatidate cytidylyltransferase | CTP + 1,2-diisohexadecanoyl-sn-glycerol 3-phosphate ⇌ PPi + H+ + CDP-1,2-diisohexadecanoylglycerol | cytosol | 2.7.7.41 | SAOUHSC_01238 | -
rxn10264_c0: isohexadecanoyl-CDPdiacylglycerol:sn-glycerol-3-phosphate 3-phosphatidyltransferase | Glycerol-3-phosphate + CDP-1,2-diisohexadecanoylglycerol ⇌ CMP + Diisohexadecanoylphosphatidylglycerophosphate | cytosol | 2.7.8.5 | SAOUHSC_01260 | -
rxn10258_c0: isohexadecanoyl-Diacylglycerol kinase | ATP + 1,2-Diisohexadecanoyl-sn-glycerol ⇌ ADP + 1,2-diisohexadecanoyl-sn-glycerol 3-phosphate | cytosol | 2.7.1.107 | SAOUHSC_01671 | -
rxn10210_c0: isohexadecanoyl-glycerol-3-phosphate O-acyltransferase | Glycerol-3-phosphate + fa6coa → CoA + 1-isohexadecanoyl-sn-glycerol 3-phosphate | cytosol | 2.3.1.15 | SAOUHSC_01197 and SAOUHSC_01350 | -
rxn05456_c0: 14-methyl-pentadecanoyl-ACP:[acyl-carrier-protein] transferase | CoA + 2 H+ + 14-methyl-pentadecanoyl-ACP ⇌ fa6coa + ACP | cytosol | 2.3.1.0 | SAOUHSC_01198 | -
rxn05457_c0: [Acyl-carrier-protein] acetyltransferase | CoA + Myristoyl-ACP ⇌ Myristoyl-CoA + ACP | cytosol | - | SAOUHSC_01198 | -
rxn10203_c0: myristoyl-glycerol-3-phosphate O-acyltransferase | Glycerol-3-phosphate + Myristoyl-CoA → CoA + 1-tetradecanoyl-sn-glycerol 3-phosphate | cytosol | 2.3.1.15 | SAOUHSC_01197 and SAOUHSC_01350 | -
rxn10212_c0: myristoyl-1-acylglycerol-3-phosphate O-acyltransferase | H+ + Myristoyl-CoA + 1-tetradecanoyl-sn-glycerol 3-phosphate → CoA + 1,2-ditetradecanoyl-sn-glycerol 3-phosphate | cytosol | 2.3.1.51 | SAOUHSC_01837 | -
rxn05459_c0: stearyl-ACP:[acyl-carrier-protein] transferase | CoA + H+ + Octodecanoyl-ACP ⇌ strcoa + ACP | cytosol | 2.3.1.3 | SAOUHSC_01198 | -
rxn10213_c0: stearoyl-1-acylglycerol-3-phosphate O-acyltransferase | H+ + strcoa + 1-octadecanoyl-sn-glycerol 3-phosphate → CoA + 1,2-dioctadecanoyl-sn-glycerol 3-phosphate | cytosol | 2.3.1.51 | SAOUHSC_01837 | -
rxn05453_c0: 13-methyl-tetra-decanoyl-ACP:[acyl-carrier-protein] transferase | CoA + 2 H+ + 13-methyl-tetra-decanoyl-ACP ⇌ fa3coa + ACP | cytosol | 2.3.1.0 | SAOUHSC_01198 | -
rxn10208_c0: isopentadecanoyl-glycerol-3-phosphate O-acyltransferase | Glycerol-3-phosphate + fa3coa → CoA + 1-isopentadecanoyl-sn-glycerol 3-phosphate | cytosol | 2.3.1.15 | SAOUHSC_01197 and SAOUHSC_01350 | -
rxn10217_c0: isopentadecanoyl-1-acylglycerol-3-phosphate O-acyltransferase | fa3coa + 1-isopentadecanoyl-sn-glycerol 3-phosphate → CoA + H+ + 1,2-diisopentadecanoyl-sn-glycerol 3-phosphate | cytosol | 2.3.1.51 | SAOUHSC_01837 | -
rxn10256_c0: isopentadecanoyl-Diacylglycerol kinase | ATP + 1,2-Diisopentadecanoyl-sn-glycerol ⇌ ADP + 1,2-diisopentadecanoyl-sn-glycerol 3-phosphate | cytosol | 2.7.1.107 | SAOUHSC_01671 | -
rxn10223_c0: isopentadecanoyl-phosphatidate cytidylyltransferase | CTP + 1,2-diisopentadecanoyl-sn-glycerol 3-phosphate ⇌ PPi + H+ + CDP-1,2-diisopentadecanoylglycerol | cytosol | 2.7.7.41 | SAOUHSC_01238 | -
rxn10262_c0: isopentadecanoyl-CDPdiacylglycerol:sn-glycerol-3-phosphate 3-phosphatidyltransferase | Glycerol-3-phosphate + CDP-1,2-diisopentadecanoylglycerol ⇌ CMP + Diisopentadecanoylphosphatidylglycerophosphate | cytosol | 2.7.8.5 | SAOUHSC_01260 | -
rxn05358_c0: 2-methylbutanoyl-CoA:[acyl-carrier-protein] transferase | 2-Methylbutyryl-CoA + ACP ⇌ CoA + H+ + 2-methylbutyryl-ACP | cytosol | 2.3.1.0 | SAOUHSC_01198 | -
rxn05359_c0: 4-methyl-3-oxo-hexanoyl-ACP:malonyl-[acyl-carrier-protein] C-acyltransferase (decarboxylating) | Malonyl-acyl-carrierprotein- + 2-methylbutyryl-ACP → CO2 + ACP + 4-methyl-3-oxo-hexanoyl-ACP | cytosol | 2.3.1.0 | SAOUHSC_00920 and SAOUHSC_00921 | -
rxn05408_c0: 2-methylpropionyl-CoA:[acyl-carrier-protein] transferase | Isobutyryl-CoA + ACP ⇌ CoA + H+ + isobutyryl-ACP | cytosol | 2.3.1.0 | SAOUHSC_01198 | -
rxn05409_c0: 2-methylpropionyl-ACP:malonyl-[acyl-carrier-protein] C-acyltransferase (decarboxylating) | Malonyl-acyl-carrierprotein- + isobutyryl-ACP → CO2 + ACP + 4-methyl-3-oxo-pentanoyl-ACP | cytosol | 2.3.1.0 | SAOUHSC_00920 and SAOUHSC_00921 | -
rxn05452_c0: 14-methyl-hexa-decanoyl-ACP:[acyl-carrier-protein] transferase | CoA + 2 H+ + 14-methyl-hexa-decanoyl-ACP ⇌ fa12coa + ACP | cytosol | 2.3.1.0 | SAOUHSC_01198 | -
rxn10215_c0: anteisoheptadecanoyl-1-acylglycerol-3-phosphate O-acyltransferase | fa12coa + 1-anteisoheptadecanoyl-sn-glycerol 3-phosphate → CoA + H+ + 1,2-dianteisoheptadecanoyl-sn-glycerol 3-phosphate | cytosol | 2.3.1.51 | SAOUHSC_01837 | -
rxn10254_c0: anteisoheptadecanoyl-Diacylglycerol kinase | ATP + 1,2-Dianteisoheptadecanoyl-sn-glycerol ⇌ ADP + 1,2-dianteisoheptadecanoyl-sn-glycerol 3-phosphate | cytosol | 2.7.1.107 | SAOUHSC_01671 | -
rxn10221_c0: anteisoheptadecanoyl-phosphatidate cytidylyltransferase | CTP + 1,2-dianteisoheptadecanoyl-sn-glycerol 3-phosphate ⇌ PPi + H+ + CDP-1,2-dianteisoheptadecanoylglycerol | cytosol | 2.7.7.41 | SAOUHSC_01238 | -
rxn10260_c0: anteisoheptadecanoyl-CDPdiacylglycerol:sn-glycerol-3-phosphate 3-phosphatidyltransferase | Glycerol-3-phosphate + CDP-1,2-dianteisoheptadecanoylglycerol ⇌ CMP + Dianteisoheptadecanoylphosphatidylglycerophosphate | cytosol | 2.7.8.5 | SAOUHSC_01260 | -
rxn10266_c0: anteisoheptadecanoyl-Phosphatidylglycerophosphate phosphohydrolase | H2O + Dianteisoheptadecanoylphosphatidylglycerophosphate → Phosphate + H+ + Dianteisoheptadecanoylphosphatidylglycerol | cytosol | 3.1.3.27 | - | -
rxn10338_c0: anteisoheptadecanoyl-cardiolipin synthase | 2 Dianteisoheptadecanoylphosphatidylglycerol ⇌ Glycerol + Anteisoheptadecanoylcardiolipin (B. subtilis) | cytosol | - | SAOUHSC_02323 and SAOUHSC_01310 | -
rxn10336_c0: stearoyl-cardiolipin synthase | 2 Phosphatidylglycerol dioctadecanoyl ⇌ Glycerol + Stearoylcardiolipin (B. subtilis) | cytosol | - | SAOUHSC_02323 and SAOUHSC_01310 | -
rxn10337_c0: isoheptadecanoyl-cardiolipin synthase | 2 Diisoheptadecanoylphosphatidylglycerol ⇌ Glycerol + Isoheptadecanoylcardiolipin (B. subtilis) | cytosol | - | SAOUHSC_02323 and SAOUHSC_01310 | -
rxn10335_c0: myristoyl-cardiolipin synthase | 2 Phosphatidylglycerol ditetradecanoyl ⇌ Glycerol + Myristoylcardiolipin (B. subtilis) | cytosol | - | SAOUHSC_02323 and SAOUHSC_01310 | -
rxn10342_c0: isohexadecanoyl-cardiolipin synthase | 2 Diisohexadecanoylphosphatidylglycerol ⇌ Glycerol + Isohexadecanoylcardiolipin (B. subtilis) | cytosol | - | SAOUHSC_02323 and SAOUHSC_01310 | -
rxn10340_c0: isopentadecanoyl-cardiolipin synthase | 2 Diisopentadecanoylphosphatidylglycerol ⇌ Glycerol + Isopentadecanoylcardiolipin (B. subtilis) | cytosol | - | SAOUHSC_02323 and SAOUHSC_01310 | -
rxn10334_c0: palmitoyl-cardiolipin synthase | 2 Phosphatidylglycerol dihexadecanoyl ⇌ Glycerol + Palmitoylcardiolipin (B. subtilis) | cytosol | - | SAOUHSC_02323 and SAOUHSC_01310 | -
rxn10339_c0: isotetradecanoyl-cardiolipin synthase | 2 Diisotetradecanoylphosphatidylglycerol ⇌ Glycerol + Isotetradecanoylcardiolipin (B. subtilis) | cytosol | - | SAOUHSC_02323 and SAOUHSC_01310 | -
rxn10341_c0: anteisopentadecanoyl-cardiolipin synthase | 2 Dianteisopentadecanoylphosphatidylglycerol ⇌ Glycerol + Anteisopentadecanoylcardiolipin (B. subtilis) | cytosol | - | SAOUHSC_02323 and SAOUHSC_01310 | -
bio1_biomass: GramPositiveBiomass auto biomass | 41.2914 ATP + 0.00793966 NAD + 0.00793966 NADP + 0.00793966 CoA + 0.00793966 FAD + 0.00793966 Pyridoxal phosphate + 0.00793966 S-Adenosyl-L-methionine + 0.261005 L-Glutamate + 0.00793966 Heme + 0.00793966 Mn2+ + 0.409331 Glycine + 0.00793966 Zn2+ + 0.267561 L-Alanine + 0.0424026 GTP + 0.323695 L-Lysine + 0.148326 L-Aspartate + 0.00793966 GSH + 0.00793966 Sulfate + 0.193398 L-Arginine + 0.0261242 CTP + 0.261005 L-Glutamine + 0.216753 L-Serine + 0.00793966 TPP + 0.00793966 Cu2+ + 0.113498 L-Methionine + 0.0282247 UTP + 0.00793966 Ca2+ + 0.0544956 L-Tryptophan + 0.176189 L-Phenylalanine + 41.257 H+ + 0.11104 L-Tyrosine + 0.056954 L-Cysteine + 0.00793966 Tetrahydrofolate + 0.00793966 Cl- + 0.34746 L-Leucine + 0.0180352 dATP + 0.00793966 Putrescine + 0.0819482 L-Histidine + 0.161028 L-Proline + 0.148326 L-Asparagine + 0.00793966 Co2+ + 0.307716 L-Valine + 0.186842 L-Threonine + 0.00793966 Calomide + 0.00793966 10-Formyltetrahydrofolate + 0.00793966 K+ + 0.00793966 Riboflavin + 0.00884291 dGTP + 0.00793966 Mg + 0.00793966 Spermidine + 0.270429 L-Isoleucine + 0.00793966 5-Methyltetrahydrofolate + 0.00884291 dCTP + 0.0180352 TTP + 0.00793966 Siroheme + 0.00180606 Bactoprenyl diphosphate + 0.00793966 Fe2+ + 0.00793966 fe3 + 0.00180606 tcam + 0.00793966 ACP + 0.00793966 2-Demethylmenaquinone 8 + 0.00793966 Menaquinone 8 + 0.00858713 phosphatidylethanolamine dioctadecanoyl + 0.00858713 Phosphatidylglycerol dioctadecanoyl + 0.00793966 Ubiquinone-8 + 0.00180606 Peptidoglycan polymer (n subunits) + 0.00180606 glycerol teichoic acid (n=45), linked, unsubstituted + 0.00180606 glycerol teichoic acid (n=45), linked, D-ala substituted + 0.00180606 glycerol teichoic acid (n=45), linked, glucose substituted + 0.00858713 Diisoheptadecanoylphosphatidylethanolamine + 0.00858713 Dianteisoheptadecanoylphosphatidylethanolamine + 0.00858713 Diisoheptadecanoylphosphatidylglycerol + 0.00858713 Dianteisoheptadecanoylphosphatidylglycerol + 0.00180606 Stearoyllipoteichoic acid (n=24), linked, unsubstituted + 0.00180606 Isoheptadecanoyllipoteichoic acid (n=24), linked, unsubstituted + 0.00180606 Anteisoheptadecanoyllipoteichoic acid (n=24), linked, unsubstituted + 0.00180606 Stearoyllipoteichoic acid (n=24), linked, glucose substituted + 0.00180606 Isoheptadecanoyllipoteichoic acid (n=24), linked, glucose substituted + 0.00180606 Anteisoheptadecanoyllipoteichoic acid (n=24), linked, glucose substituted + 0.00180606 Stearoyllipoteichoic acid (n=24), linked, N-acetyl-D-glucosamine + 0.00180606 Isoheptadecanoyllipoteichoic acid (n=24), linked, N-acetyl-D-glucosamine + 0.00180606 Anteisoheptadecanoyllipoteichoic acid (n=24), linked, N-acetyl-D-glucosamine + 0.00180606 Stearoyllipoteichoic acid (n=24), linked, D-alanine substituted + 0.00180606 Isoheptadecanoyllipoteichoic acid (n=24), linked, D-alanine substituted + 0.00180606 Anteisoheptadecanoyllipoteichoic acid (n=24), linked, D-alanine substituted + 0.00858713 Stearoylcardiolipin (B. subtilis) + 0.00858713 Isoheptadecanoylcardiolipin (B. subtilis) + 0.00858713 Anteisoheptadecanoylcardiolipin (B. subtilis) + Protein biosynthesis + DNA replication + RNA transcription → 45.354 H2O + 41.257 ADP + 41.2491 Phosphate + 0.184903 PPi + 0.00793966 Dimethylbenzimidazole + 0.00793966 Cobinamide + Biomass + 0.00793966 apo-ACP + 0.00722423 Peptidoglycan polymer (n-1 subunits) | cytosol | - | - | -
rxn10195_c0: Teichoic acid (glucose substituted) export | Prenol-45n teichoic acid-glucose substituted + Peptidoglycan polymer (n-1 subunits) ⇌ H+ + Undecaprenylphosphate + glycerol teichoic acid (n=45), linked, glucose substituted | cytosol | 3.6.3.40 | SAOUHSC_02009 and SAOUHSC_00641 and SAOUHSC_02008 and SAOUHSC_00642 | -
rxn10194_c0: Teichoic acid (unsubstituted) export | Prenol-45n teichoic acid + Peptidoglycan polymer (n-1 subunits) ⇌ H+ + Undecaprenylphosphate + glycerol teichoic acid (n=45), linked, unsubstituted | cytosol | 3.6.3.40 | SAOUHSC_02009 and SAOUHSC_00641 and SAOUHSC_02008 and SAOUHSC_00642 | -
rxn10196_c0: Teichoic acid (D-alanine substituted) export | Prenol-45n teichoic acid-alanine substituted + Peptidoglycan polymer (n-1 subunits) ⇌ H+ + Undecaprenylphosphate + glycerol teichoic acid (n=45), linked, D-ala substituted | cytosol | 3.6.3.40 | SAOUHSC_02009 and SAOUHSC_00641 and SAOUHSC_02008 and SAOUHSC_00642 | -
rxn10199_c0: Peptidoglycan subunit synthesis | Undecaprenyl-diphospho-N-acetylmuramoyl--N-acetylglucosamine-L-ala-D-glu-meso-2-6-diaminopimeloyl-D-ala-D-ala + Peptidoglycan polymer (n-1 subunits) ⇌ Bactoprenyl diphosphate + Peptidoglycan polymer (n subunits) | cytosol | - | SAOUHSC_01840 and SAOUHSC_01467 | -
rxn10227_c0: anteisoheptadecanoyl-CDPdiacylglycerol-serine O-phosphatidyltransferase | L-Serine + CDP-1,2-dianteisoheptadecanoylglycerol → CMP + 2 H+ + Dianteisoheptadecanoylphosphatidylserine | cytosol | 2.7.8.8 | - | -
rxn10233_c0: anteisoheptadecanoyl-phosphatidylserine decarboxylase | 2 H+ + Dianteisoheptadecanoylphosphatidylserine → CO2 + Dianteisoheptadecanoylphosphatidylethanolamine | cytosol | 4.1.1.65 | - | -
rxn10206_c0: anteisoheptadecanoyl-glycerol-3-phosphate O-acyltransferase | Glycerol-3-phosphate + fa12coa → CoA + 1-anteisoheptadecanoyl-sn-glycerol 3-phosphate | cytosol | 2.3.1.15 | SAOUHSC_01197 and SAOUHSC_01350 | -
rxn05451_c0: 12-methyl-tetra-decanoyl-ACP:[acyl-carrier-protein] transferase | CoA + 2 H+ + 12-methyl-tetra-decanoyl-ACP ⇌ fa4coa + ACP | cytosol | 2.3.1.0 | SAOUHSC_01198 | -
rxn10209_c0: anteisopentadecanoyl-glycerol-3-phosphate O-acyltransferase | Glycerol-3-phosphate + fa4coa → CoA + 1-anteisopentadecanoyl-sn-glycerol 3-phosphate | cytosol | 2.3.1.15 | SAOUHSC_01197 and SAOUHSC_01350 | -
rxn10218_c0: anteisopentadecanoyl-1-acylglycerol-3-phosphate O-acyltransferase | fa4coa + 1-anteisopentadecanoyl-sn-glycerol 3-phosphate → CoA + H+ + 1,2-dianteisopentadecanoyl-sn-glycerol 3-phosphate | cytosol | 2.3.1.51 | SAOUHSC_01837 | -
rxn10224_c0: anteisopentadecanoyl-phosphatidate cytidylyltransferase | CTP + 1,2-dianteisopentadecanoyl-sn-glycerol 3-phosphate ⇌ PPi + H+ + CDP-1,2-dianteisopentadecanoylglycerol | cytosol | 2.7.7.41 | SAOUHSC_01238 | -
rxn10263_c0: anteisopentadecanoyl-CDPdiacylglycerol:sn-glycerol-3-phosphate 3-phosphatidyltransferase | Glycerol-3-phosphate + CDP-1,2-dianteisopentadecanoylglycerol ⇌ CMP + Dianteisopentadecanoylphosphatidylglycerophosphate | cytosol | 2.7.8.5 | SAOUHSC_01260 | -
rxn10257_c0: anteisopentadecanoyl-Diacylglycerol kinase | ATP + 1,2-Dianteisopentadecanoyl-sn-glycerol ⇌ ADP + 1,2-dianteisopentadecanoyl-sn-glycerol 3-phosphate | cytosol | 2.7.1.107 | SAOUHSC_01671 | -
rxn05455_c0: 12-methyl-tridecanoyl-ACP:[acyl-carrier-protein] transferase | CoA + 2 H+ + 12-methyl-tridecanoyl-ACP ⇌ fa1coa + ACP | cytosol | 2.3.1.0 | SAOUHSC_01198 | -
rxn10216_c0: isotetradecanoyl-1-acylglycerol-3-phosphate O-acyltransferase | fa1coa + 1-isotetradecanoyl-sn-glycerol 3-phosphate → CoA + H+ + 1,2-diisotetradecanoyl-sn-glycerol 3-phosphate | cytosol | 2.3.1.51 | SAOUHSC_01837 | -
rxn10222_c0: isotetradecanoyl-phosphatidate cytidylyltransferase | CTP + 1,2-diisotetradecanoyl-sn-glycerol 3-phosphate ⇌ PPi + H+ + CDP-1,2-diisotetradecanoylglycerol | cytosol | 2.7.7.41 | SAOUHSC_01238 | -
rxn10261_c0: isotetradecanoyl-CDPdiacylglycerol:sn-glycerol-3-phosphate 3-phosphatidyltransferase | Glycerol-3-phosphate + CDP-1,2-diisotetradecanoylglycerol ⇌ CMP + Diisotetradecanoylphosphatidylglycerophosphate | cytosol | 2.7.8.5 | SAOUHSC_01260 | -
rxn10255_c0: isotetradecanoyl-Diacylglycerol kinase | ATP + 1,2-Diisotetradecanoyl-sn-glycerol ⇌ ADP + 1,2-diisotetradecanoyl-sn-glycerol 3-phosphate | cytosol | 2.7.1.107 | SAOUHSC_01671 | -
rxn10207_c0: isotetradecanoyl-glycerol-3-phosphate O-acyltransferase | Glycerol-3-phosphate + fa1coa → CoA + 1-isotetradecanoyl-sn-glycerol 3-phosphate | cytosol | 2.3.1.15 | SAOUHSC_01197 and SAOUHSC_01350 | -
rxn05454_c0: 15-methyl-hexa-decanoyl-ACP:[acyl-carrier-protein] transferase | CoA + 2 H+ + 15-methyl-hexa-decanoyl-ACP ⇌ fa11coa + ACP | cytosol | 2.3.1.0 | SAOUHSC_01198 | -
rxn10205_c0: isoheptadecanoyl-glycerol-3-phosphate O-acyltransferase | Glycerol-3-phosphate + fa11coa → CoA + 1-isoheptadecanoyl-sn-glycerol 3-phosphate | cytosol | 2.3.1.15 | SAOUHSC_01197 and SAOUHSC_01350 | -
rxn10214_c0: isoheptadecanoyl-1-acylglycerol-3-phosphate O-acyltransferase | fa11coa + 1-isoheptadecanoyl-sn-glycerol 3-phosphate → CoA + H+ + 1,2-diisoheptadecanoyl-sn-glycerol 3-phosphate | cytosol | 2.3.1.51 | SAOUHSC_01837 | -
rxn10253_c0: isoheptadecanoyl-Diacylglycerol kinase | ATP + 1,2-Diisoheptadecanoyl-sn-glycerol ⇌ ADP + 1,2-diisoheptadecanoyl-sn-glycerol 3-phosphate | cytosol | 2.7.1.107 | SAOUHSC_01671 | -
rxn10220_c0: isoheptadecanoyl-phosphatidate cytidylyltransferase | CTP + 1,2-diisoheptadecanoyl-sn-glycerol 3-phosphate ⇌ PPi + H+ + CDP-1,2-diisoheptadecanoylglycerol | cytosol | 2.7.7.41 | SAOUHSC_01238 | -
rxn10259_c0: isoheptadecanoyl-CDPdiacylglycerol:sn-glycerol-3-phosphate 3-phosphatidyltransferase | Glycerol-3-phosphate + CDP-1,2-diisoheptadecanoylglycerol ⇌ CMP + Diisoheptadecanoylphosphatidylglycerophosphate | cytosol | 2.7.8.5 | SAOUHSC_01260 | -
rxn10265_c0: isoheptadecanoyl-Phosphatidylglycerophosphate phosphohydrolase | H2O + Diisoheptadecanoylphosphatidylglycerophosphate → Phosphate + H+ + Diisoheptadecanoylphosphatidylglycerol | cytosol | 3.1.3.27 | - | -
rxn10226_c0: isoheptadecanoyl-CDPdiacylglycerol-serine O-phosphatidyltransferase | L-Serine + CDP-1,2-diisoheptadecanoylglycerol → CMP + 2 H+ + Diisoheptadecanoylphosphatidylserine | cytosol | 2.7.8.8 | - | -
rxn10232_c0: isoheptadecanoyl-phosphatidylserine decarboxylase | 2 H+ + Diisoheptadecanoylphosphatidylserine → CO2 + Diisoheptadecanoylphosphatidylethanolamine | cytosol | 4.1.1.65 | - | -
rxn05383_c0: 3-methylbutanoyl-CoA:[acyl-carrier-protein] transferase | Isovaleryl-CoA + ACP ⇌ CoA + H+ + isovaleryl-ACP | cytosol | 2.3.1.0 | SAOUHSC_01198 | -
rxn05384_c0: 3-methylbutanoyl-ACP:malonyl-[acyl-carrier-protein] C-acyltransferase (decarboxylating) | Malonyl-acyl-carrierprotein- + isovaleryl-ACP → CO2 + ACP + 5-methyl-3-oxo-hexanoyl-ACP | cytosol | 2.3.1.0 | SAOUHSC_00920 and SAOUHSC_00921 | -
rxn05385_c0: 5-methyl-3-oxo-hexanoyl-ACP:NADP+ oxidoreductase | NADPH + H+ + 5-methyl-3-oxo-hexanoyl-ACP ⇌ NADP + 5-methyl-3-hydroxy-hexanoyl-ACP | cytosol | 1.1.1.0 | SAOUHSC_01199 | -
rxn05386_c0: 5-methyl-3-hydroxy-hexanoyl-ACP hydro-lyase | 5-methyl-3-hydroxy-hexanoyl-ACP → H2O + 5-methyl-trans-hex-2-enoyl-ACP | cytosol | 4.2.1.0 | - | -
rxn05439_c0: 5-methyl-trans-hex-2-enoyl-ACP:NAD+ oxidoreductase (A-specific) | NADH + H+ + 5-methyl-trans-hex-2-enoyl-ACP → NAD + 5-methyl-hexanoyl-ACP | cytosol | 1.3.1.0 | SAOUHSC_00947 | -
rxn05388_c0: 5-methyl-hexanoyl-ACP:malonyl-[acyl-carrier-protein] C-acyltransferase (decarboxylating) | Malonyl-acyl-carrierprotein- + 5-methyl-hexanoyl-ACP → CO2 + ACP + 7-methyl-3-oxo-octanoyl-ACP | cytosol | 2.3.1.0 | SAOUHSC_00920 and SAOUHSC_00921 | -
rxn05389_c0: 7-methyl-3-oxo-octanoyl-ACP:NADP+ oxidoreductase | NADPH + H+ + 7-methyl-3-oxo-octanoyl-ACP ⇌ NADP + 7-methyl-3-hydroxy-octanoyl-ACP | cytosol | 1.1.1.0 | SAOUHSC_01199 | -
rxn05390_c0: 7-methyl-3-hydroxy-octanoyl-ACP hydro-lyase | 7-methyl-3-hydroxy-octanoyl-ACP → H2O + 7-methyl-trans-oct-2-enoyl-ACP | cytosol | 4.2.1.0 | - | -
rxn05440_c0: 7-methyl-trans-oct-2-enoyl-ACP:NAD+ oxidoreductase (A-specific) | NADH + H+ + 7-methyl-trans-oct-2-enoyl-ACP → NAD + 7-methyl-octanoyl-ACP | cytosol | 1.3.1.0 | SAOUHSC_00947 | -
rxn05392_c0: 7-methyl-octanoyl-ACP:malonyl-[acyl-carrier-protein] C-acyltransferase (decarboxylating) | Malonyl-acyl-carrierprotein- + 7-methyl-octanoyl-ACP → CO2 + ACP + 9-methyl-3-oxo-decanoyl-ACP | cytosol | 2.3.1.0 | SAOUHSC_00920 and SAOUHSC_00921 | -
rxn05393_c0: 9-methyl-3-oxo-decanoyl-ACP:NADP+ oxidoreductase | NADPH + H+ + 9-methyl-3-oxo-decanoyl-ACP ⇌ NADP + 9-methyl-3-hydroxy-decanoyl-ACP | cytosol | 1.1.1.0 | SAOUHSC_01199 | -
rxn05394_c0: 9-methyl-3-hydroxy-decanoyl-ACP hydro-lyase | 9-methyl-3-hydroxy-decanoyl-ACP → H2O + 9-methyl-trans-dec-2-enoyl-ACP | cytosol | 4.2.1.0 | - | -
rxn05441_c0: 9-methyl-trans-dec-2-enoyl-ACP:NAD+ oxidoreductase (A-specific) | NADH + H+ + 9-methyl-trans-dec-2-enoyl-ACP → NAD + 9-methyl-decanoyl-ACP | cytosol | 1.3.1.0 | SAOUHSC_00947 | -
rxn05396_c0: 9-methyl-decanoyl-ACP:malonyl-[acyl-carrier-protein] C-acyltransferase (decarboxylating) | Malonyl-acyl-carrierprotein- + 9-methyl-decanoyl-ACP → CO2 + ACP + 11-methyl-3-oxo-dodecanoyl-ACP | cytosol | 2.3.1.0 | SAOUHSC_00920 and SAOUHSC_00921 | -
rxn05397_c0: 11-methyl-3-oxo-dodecanoyl-ACP:NADP+ oxidoreductase | NADPH + H+ + 11-methyl-3-oxo-dodecanoyl-ACP ⇌ NADP + 11-methyl-3-hydroxy-dodecanoyl-ACP | cytosol | 1.1.1.0 | SAOUHSC_01199 | -
rxn05398_c0: 11-methyl-3-hydroxy-dodecanoyl-ACP hydro-lyase | 11-methyl-3-hydroxy-dodecanoyl-ACP → H2O + 11-methyl-trans-dodec-2-enoyl-ACP | cytosol | 4.2.1.0 | - | -
rxn05442_c0: 11-methyl-trans-dodec-2-enoyl-ACP:NAD+ oxidoreductase (A-specific) | NADH + H+ + 11-methyl-trans-dodec-2-enoyl-ACP → NAD + 11-methyl-dodecanoyl-ACP | cytosol | 1.3.1.0 | SAOUHSC_00947 | -
rxn05400_c0: 11-methyl-dodecanoyl-ACP:malonyl-[acyl-carrier-protein] C-acyltransferase (decarboxylating) | Malonyl-acyl-carrierprotein- + 11-methyl-dodecanoyl-ACP → CO2 + ACP + 13-methyl-3-oxo-tetra-decanoyl-ACP | cytosol | 2.3.1.0 | SAOUHSC_00920 and SAOUHSC_00921 | -
rxn05401_c0: 13-methyl-3-oxo-tetra-decanoyl-ACP:NADP+ oxidoreductase | NADPH + H+ + 13-methyl-3-oxo-tetra-decanoyl-ACP ⇌ NADP + 13-methyl-3-hydroxy-tetra-decanoyl-ACP | cytosol | 1.1.1.0 | SAOUHSC_01199 | -
rxn05402_c0: 13-methyl-3-hydroxy-tetra-decanoyl-ACP hydro-lyase | 13-methyl-3-hydroxy-tetra-decanoyl-ACP → H2O + 13-methyl-trans-tetra-dec-2-enoyl-ACP | cytosol | 4.2.1.0 | - | -
rxn05443_c0: 13-methyl-trans-tetra-dec-2-enoyl-ACP:NAD+ oxidoreductase (A-specific) | NADH + H+ + 13-methyl-trans-tetra-dec-2-enoyl-ACP → NAD + 13-methyl-tetra-decanoyl-ACP | cytosol | 1.3.1.0 | SAOUHSC_00947 | -
rxn05404_c0: 13-methyl-tetra-decanoyl-ACP:malonyl-[acyl-carrier-protein] C-acyltransferase (decarboxylating) | Malonyl-acyl-carrierprotein- + 13-methyl-tetra-decanoyl-ACP → CO2 + ACP + 15-methyl-3-oxo-hexa-decanoyl-ACP | cytosol | 2.3.1.0 | SAOUHSC_00920 and SAOUHSC_00921 | -
rxn05405_c0: 15-methyl-3-oxo-hexa-decanoyl-ACP:NADP+ oxidoreductase | NADPH + H+ + 15-methyl-3-oxo-hexa-decanoyl-ACP ⇌ NADP + 15-methyl-3-hydroxy-hexa-decanoyl-ACP | cytosol | 1.1.1.0 | SAOUHSC_01199 | -
rxn05406_c0: 15-methyl-3-hydroxy-hexa-decanoyl-ACP hydro-lyase | 15-methyl-3-hydroxy-hexa-decanoyl-ACP → H2O + 15-methyl-trans-hexa-dec-2-enoyl-ACP | cytosol | 4.2.1.0 | - | -
rxn05444_c0: 15-methyl-trans-hexa-dec-2-enoyl-ACP:NAD+ oxidoreductase (A-specific) | NADH + H+ + 15-methyl-trans-hexa-dec-2-enoyl-ACP → NAD + 15-methyl-hexa-decanoyl-ACP | cytosol | 1.3.1.0 | SAOUHSC_00947 | -
rxn05410_c0: 4-methyl-3-oxo-pentanoyl-ACP:NADP+ oxidoreductase | NADPH + H+ + 4-methyl-3-oxo-pentanoyl-ACP ⇌ NADP + 4-methyl-3-hydroxy-pentanoyl-ACP | cytosol | 1.1.1.0 | SAOUHSC_01199 | -
rxn05360_c0: 4-methyl-3-oxo-hexanoyl-ACP:NADP+ oxidoreductase | NADPH + H+ + 4-methyl-3-oxo-hexanoyl-ACP ⇌ NADP + 4-methyl-3-hydroxy-hexanoyl-ACP | cytosol | 1.1.1.0 | SAOUHSC_01199 | -
rxn05361_c0: 4-methyl-3-hydroxy-hexanoyl-ACP hydro-lyase | 4-methyl-3-hydroxy-hexanoyl-ACP → H2O + 4-methyl-trans-hex-2-enoyl-ACP | cytosol | 4.2.1.0 | - | -
rxn05433_c0: 4-methyl-trans-hex-2-enoyl-ACP:NAD+ oxidoreductase (A-specific) | NADH + H+ + 4-methyl-trans-hex-2-enoyl-ACP → NAD + 4-methyl-hexanoyl-ACP | cytosol | 1.3.1.0 | SAOUHSC_00947 | -
rxn05363_c0: 4-methyl-hexanoyl-ACP:malonyl-[acyl-carrier-protein] C-acyltransferase (decarboxylating) | Malonyl-acyl-carrierprotein- + 4-methyl-hexanoyl-ACP → CO2 + ACP + 6-methyl-3-oxo-octanoyl-ACP | cytosol | 2.3.1.0 | SAOUHSC_00920 and SAOUHSC_00921 | -
rxn05364_c0: 6-methyl-3-oxo-octanoyl-ACP:NADP+ oxidoreductase | NADPH + H+ + 6-methyl-3-oxo-octanoyl-ACP ⇌ NADP + 6-methyl-3-hydroxy-octanoyl-ACP | cytosol | 1.1.1.0 | SAOUHSC_01199 | -
rxn05365_c0: 6-methyl-3-hydroxy-octanoyl-ACP hydro-lyase | 6-methyl-3-hydroxy-octanoyl-ACP → H2O + 6-methyl-trans-oct-2-enoyl-ACP | cytosol | 4.2.1.0 | - | -
rxn05434_c0: 6-methyl-trans-oct-2-enoyl-ACP:NAD+ oxidoreductase (A-specific) | NADH + H+ + 6-methyl-trans-oct-2-enoyl-ACP → NAD + 6-methyl-octanoyl-ACP | cytosol | 1.3.1.0 | SAOUHSC_00947 | -
rxn05367_c0: 6-methyl-octanoyl-ACP:malonyl-[acyl-carrier-protein] C-acyltransferase (decarboxylating) | Malonyl-acyl-carrierprotein- + 6-methyl-octanoyl-ACP → CO2 + ACP + 8-methyl-3-oxo-decanoyl-ACP | cytosol | 2.3.1.0 | SAOUHSC_00920 and SAOUHSC_00921 | -
rxn05368_c0: 8-methyl-3-oxo-decanoyl-ACP:NADP+ oxidoreductase | NADPH + H+ + 8-methyl-3-oxo-decanoyl-ACP ⇌ NADP + 8-methyl-3-hydroxy-decanoyl-ACP | cytosol | 1.1.1.0 | SAOUHSC_01199 | -
rxn05369_c0: 8-methyl-3-hydroxy-decanoyl-ACP hydro-lyase | 8-methyl-3-hydroxy-decanoyl-ACP → H2O + 8-methyl-trans-dec-2-enoyl-ACP | cytosol | 4.2.1.0 | - | -
rxn05435_c0: 8-methyl-trans-dec-2-enoyl-ACP:NAD+ oxidoreductase (A-specific) | NADH + H+ + 8-methyl-trans-dec-2-enoyl-ACP → NAD + 8-methyl-decanoyl-ACP | cytosol | 1.3.1.0 | SAOUHSC_00947 | -
rxn05371_c0: 8-methyl-decanoyl-ACP:malonyl-[acyl-carrier-protein] C-acyltransferase (decarboxylating) | Malonyl-acyl-carrierprotein- + 8-methyl-decanoyl-ACP → CO2 + ACP + 10-methyl-3-oxo-dodecanoyl-ACP | cytosol | 2.3.1.0 | SAOUHSC_00920 and SAOUHSC_00921 | -
rxn05372_c0: 10-methyl-3-oxo-dodecanoyl-ACP:NADP+ oxidoreductase | NADPH + H+ + 10-methyl-3-oxo-dodecanoyl-ACP ⇌ NADP + 10-methyl-3-hydroxy-dodecanoyl-ACP | cytosol | 1.1.1.0 | SAOUHSC_01199 | -
rxn05373_c0: 10-methyl-3-hydroxy-dodecanoyl-ACP hydro-lyase | 10-methyl-3-hydroxy-dodecanoyl-ACP → H2O + 10-methyl-trans-dodec-2-enoyl-ACP | cytosol | 4.2.1.0 | - | -
rxn05436_c0: 10-methyl-trans-dodec-2-enoyl-ACP:NAD+ oxidoreductase (A-specific) | NADH + H+ + 10-methyl-trans-dodec-2-enoyl-ACP → NAD + 10-methyl-dodecanoyl-ACP | cytosol | 1.3.1.0 | SAOUHSC_00947 | -
rxn05375_c0: 10-methyl-dodecanoyl-ACP:malonyl-[acyl-carrier-protein] C-acyltransferase (decarboxylating) | Malonyl-acyl-carrierprotein- + 10-methyl-dodecanoyl-ACP → CO2 + ACP + 12-methyl-3-oxo-tetra-decanoyl-ACP | cytosol | 2.3.1.0 | SAOUHSC_00920 and SAOUHSC_00921 | -
rxn05376_c0: 12-methyl-3-oxo-tetra-decanoyl-ACP:NADP+ oxidoreductase | NADPH + H+ + 12-methyl-3-oxo-tetra-decanoyl-ACP ⇌ NADP + 12-methyl-3-hydroxy-tetra-decanoyl-ACP | cytosol | 1.1.1.0 | SAOUHSC_01199 | -
rxn05377_c0: 12-methyl-3-hydroxy-tetra-decanoyl-ACP hydro-lyase | 12-methyl-3-hydroxy-tetra-decanoyl-ACP → H2O + 12-methyl-trans-tetra-dec-2-enoyl-ACP | cytosol | 4.2.1.0 | - | -
rxn05437_c0: 12-methyl-trans-tetra-dec-2-enoyl-ACP:NAD+ oxidoreductase (A-specific) | NADH + H+ + 12-methyl-trans-tetra-dec-2-enoyl-ACP → NAD + 12-methyl-tetra-decanoyl-ACP | cytosol | 1.3.1.0 | SAOUHSC_00947 | -
rxn05379_c0: 12-methyl-tetra-decanoyl-ACP:malonyl-[acyl-carrier-protein] C-acyltransferase (decarboxylating) | Malonyl-acyl-carrierprotein- + 12-methyl-tetra-decanoyl-ACP → CO2 + ACP + 14-methyl-3-oxo-hexa-decanoyl-ACP | cytosol | 2.3.1.0 | SAOUHSC_00920 and SAOUHSC_00921 | -
rxn05380_c0: 14-methyl-3-oxo-hexa-decanoyl-ACP:NADP+ oxidoreductase | NADPH + H+ + 14-methyl-3-oxo-hexa-decanoyl-ACP ⇌ NADP + 14-methyl-3-hydroxy-hexa-decanoyl-ACP | cytosol | 1.1.1.0 | SAOUHSC_01199 | -
rxn05381_c0: 14-methyl-3-hydroxy-hexa-decanoyl-ACP hydro-lyase | 14-methyl-3-hydroxy-hexa-decanoyl-ACP → H2O + 14-methyl-trans-hexa-dec-2-enoyl-ACP | cytosol | 4.2.1.0 | - | -
rxn05438_c0: 14-methyl-trans-hexa-dec-2-enoyl-ACP:NAD+ oxidoreductase (A-specific) | NADH + H+ + 14-methyl-trans-hexa-dec-2-enoyl-ACP → NAD + 14-methyl-hexa-decanoyl-ACP | cytosol | 1.3.1.0 | SAOUHSC_00947 | -
rxn00973_c0: citrate hydroxymutase | Citrate ⇌ Isocitrate | cytosol | 4.2.1.3 | SAOUHSC_01347 | -
rxn13783_c0: DNA replication | → DNA replication | cytosol | - | SAOUHSC_01811 and holA [SAOUHSC_01690] and SAOUHSC_00454 and dnaA [SAOUHSC_00001] and SAOUHSC_01204 and SAOUHSC_01351 and SAOUHSC_01179 and SAOUHSC_02122 and SAOUHSC_01588 and SAOUHSC_01352 and SAOUHSC_00006 and SAOUHSC_00005 and SAOUHSC_01589 and SAOUHSC_00002 and SAOUHSC_01791 and SAOUHSC_01222 and SAOUHSC_01490 and SAOUHSC_00442 and SAOUHSC_02334 and SAOUHSC_00349 and SAOUHSC_02123 and SAOUHSC_01663 | -
rxn12637_c0: aminopeptidase | H2O + gly-asp-L ⇌ Glycine + L-Aspartate | cytosol | 3.4.13.18 | SAOUHSC_02102 or SAOUHSC_00879 or SAOUHSC_01626 | -
rxn12846_c0: Gly-Phe aminopeptidase | H2O + Gly-Phe ⇌ Glycine + L-Phenylalanine | cytosol | 3.4.11.2 | SAOUHSC_02102 or SAOUHSC_00879 or SAOUHSC_01626 | -
rxn12641_c0: aminopeptidase | H2O + L-alanylglycine ⇌ Glycine + L-Alanine | cytosol | 3.4.13.18 | SAOUHSC_02102 or SAOUHSC_00879 or SAOUHSC_01626 | -
rxn12847_c0: Gly-Try aminopeptidase | H2O + Gly-Tyr ⇌ Glycine + L-Tyrosine | cytosol | 3.4.11.2 | SAOUHSC_02102 or SAOUHSC_00879 or SAOUHSC_01626 | -
rxn12646_c0: aminopeptidase | H2O + Gly-Gln ⇌ Glycine + L-Glutamine | cytosol | 3.4.13.18 | SAOUHSC_02102 or SAOUHSC_00879 or SAOUHSC_01626 | -
rxn12844_c0: Gly-Cys aminopeptidase | H2O + Gly-Cys ⇌ Glycine + L-Cysteine | cytosol | 3.4.11.2 | SAOUHSC_02102 or SAOUHSC_00879 or SAOUHSC_01626 | -